Glucosinolate biosynthesis in Rhodospirillum centenum (strain ATCC 51521 / SW)
Subsystem of Path2Models BMID000000141563, a genome-scale metabolic model of Rhodospirillum centenum (strain ATCC 51521 / SW). It holds 3 reactions and 5 genes.
The model assigns no subsystems; reactions are grouped by the KEGG pathway of their KEGG reaction, so a group may be only a fragment of its pathway. Arrows are two-way because the pipeline did not curate directions.

1. L-Valine:2-oxoglutarate aminotransferase, EC 2.6.1.42, 2.6.1.6
   3-methyl-2-oxobutanoate + L-glutamate <=> L-valine zwitterion + 2-oxoglutarate  (intracellular)
   Genes: RC1_0573 or RC1_1891 or RC1_1776 or MetaCyc_GHCM_559_MONOMER or MetaCyc_GHCM_1871_MONOMER

2. L-Isoleucine:2-oxoglutarate aminotransferase, EC 2.6.1.42, 2.6.1.67
   2-oxoglutarate + L-isoleucine zwitterion <=> (S)-3-methyl-2-oxovalerate + L-glutamate  (intracellular)
   Genes: RC1_0573 or RC1_1891 or RC1_1776 or MetaCyc_GHCM_559_MONOMER or MetaCyc_GHCM_1871_MONOMER

3. L-Leucine:2-oxoglutarate aminotransferase, EC 2.6.1.42, 2.6.1.6, 2.6.1.67
   4-methyl-2-oxopentanoate + L-glutamate <=> L-leucine zwitterion + 2-oxoglutarate  (intracellular)
   Genes: RC1_0573 or RC1_1891 or RC1_1776 or MetaCyc_GHCM_559_MONOMER or MetaCyc_GHCM_1871_MONOMER